One subsystem of AGORA2 Bifidobacterium animalis lactis V9, a genome-scale metabolic model of Bifidobacterium animalis lactis V9, version 2.01: 7 reactions and 6 genes.

1. Erythrose 4-phosphate dehydrogenase, EC 1.2.1.72
   D-Erythrose 4-phosphate + H2O + NAD+ <-> 4-Phospho-D-erythronate + 2 H+ + NADH  (cytosol)
   Genes: 573236.5.peg.1174

2. Pyridoxine biosynthesis glutamine amidotransferase, EC 2.4.2.-
   Glyceraldehyde 3-phosphate + L-glutamine + D-ribulose 5-phosphate(2-) -> L-glutamate + 3 H2O + H+ + phosphate + Pyridoxal 5-phosphate  (cytosol)
   Genes: 573236.5.peg.1411 or 573236.5.peg.1412

3. O-Phospho-4-hydroxy-L-threonine:2-oxoglutarate aminotransferase, EC 2.6.1.52
   L-glutamate + 2-Oxo-3-hydroxy-4-phosphobutanoate <-> 2-Oxoglutarate + O-Phospho-4-hydroxy-L-threonine  (cytosol)
   Genes: 573236.5.peg.466

4. 4-Hydroxy-L-threonine synthase, EC 4.2.3.1
   H2O + O-Phospho-4-hydroxy-L-threonine -> 4-Hydroxy-L-threonine + phosphate  (cytosol)
   Genes: 573236.5.peg.755

5. Pyridoxamine Kinase, EC 2.7.1.35
   ATP + Pyridoxamine -> ADP + H+ + Pyridoxamine 5-phosphate  (cytosol)
   Genes: 573236.5.peg.1074

6. Pyridoxal Kinase, EC 2.7.1.35
   ATP + Pyridoxal -> ADP + H+ + Pyridoxal 5-phosphate  (cytosol)
   Genes: 573236.5.peg.1074

7. Pyridoxine Kinase, EC 2.7.1.35
   ATP + Pyridoxine -> ADP + H+ + Pyridoxine 5-phosphate  (cytosol)
   Genes: 573236.5.peg.1074

Genes: 573236.5.peg.755, 573236.5.peg.1174, 573236.5.peg.466, 573236.5.peg.1411, 573236.5.peg.1412, 573236.5.peg.1074

Subsystem: Vitamin B6 metabolism